A KEGG organism pathway
Organism: Vibrio splendidus (Prokaryotes > Bacteria > other Gammaproteobacteria > Vibrio)
The steps and any description are KEGG's general ones. This genome's genes are matched to them by orthology.

Reactions
  Acetaldehyde => Acetyl-CoA. Acetaldehyde + CoA + NAD+ <=> Acetyl-CoA + NADH + H+ (R00228, EC 1.2.1.10). Catalysed by acetaldehyde dehydrogenase / alcohol dehydrogenase: adhE (LTQ54_13570).
  5-Carboxymethyl-2-hydroxymuconate <=> 5-Carboxy-2-oxohept-3-enedioate (R04379, EC 5.3.3.10). Catalysed by 5-carboxymethyl-2-hydroxymuconate isomerase: LTQ54_09875, LTQ54_17430.
  2-Carboxy-2,5-dihydro-5-oxofuran-2-acetate => 2-Oxo-2,3-dihydrofuran-5-acetate. 2-Carboxy-2,5-dihydro-5-oxofuran-2-acetate <=> 2-Oxo-2,3-dihydrofuran-5-acetate + CO2 (R03470, EC 4.1.1.44). Catalysed by 4-carboxymuconolactone decarboxylase: LTQ54_17810.
  Phenol => 4-Hydroxybenzoate. 4-Hydroxybenzoate <=> Phenol + CO2 (R01238, EC 4.1.1.61). Catalysed by flavin prenyltransferase: LTQ54_10560.
  epsilon-Caprolactone => 6-Hydroxyhexanoic acid. epsilon-Caprolactone + H2O <=> 6-Hydroxyhexanoic acid (R03751, EC 3.1.1.17). Catalysed by gluconolactonase: LTQ54_03850.
  1-Hydroxymethylnaphthalene => 1-Naphthaldehyde. 1-Hydroxymethylnaphthalene + NAD+ <=> 1-Naphthaldehyde + NADH + H+ (R06917, EC 1.1.1.1). Catalysed by S-(hydroxymethyl)glutathione dehydrogenase / alcohol dehydrogenase: LTQ54_17995; acetaldehyde dehydrogenase / alcohol dehydrogenase: adhE; alcohol dehydrogenase: yiaY (LTQ54_22255), LTQ54_23185.
  (2-Naphthyl)methanol => 2-Naphthaldehyde. (2-Naphthyl)methanol + NAD+ <=> 2-Naphthaldehyde + NADH + H+ (R06927, EC 1.1.1.1). Catalysed by S-(hydroxymethyl)glutathione dehydrogenase / alcohol dehydrogenase: LTQ54_17995; acetaldehyde dehydrogenase / alcohol dehydrogenase: adhE; alcohol dehydrogenase: yiaY, LTQ54_23185.

Name of this pathway: Degradation of aromatic compounds - Vibrio splendidus
KEGG pathway vsl01220
Class: Pathway map
